Tryptophan metabolism in Lentilactobacillus parabuchneri
Subsystem of Lactobacillus parabuchneri strain FAM21809 (Tjmoutinho/Lactobacillus), a genome-scale metabolic model of Lentilactobacillus parabuchneri. It holds 3 reactions and 2 genes.
The model file names no subsystems; reactions are grouped by the subsystem or pathway that their identifiers have in BiGG, VMH, KEGG or MetaCyc, so a group may be only a fragment of its pathway.

1. rxn03366, EC 1.2.1.-
   H2O + NADP + 5-(2'-Formylethyl)-4,6-dihydroxypicolinate ⇌ NADPH + 2 H+ + 5-(2'-Carboxyethyl)-4,6-dihydroxypicolinate  (cytosol)
   Genes: 152331_._26_._peg_._1410

2. rxn03365, EC 1.2.1.-
   H2O + NAD + 5-(2'-Formylethyl)-4,6-dihydroxypicolinate ⇌ NADH + 2 H+ + 5-(2'-Carboxyethyl)-4,6-dihydroxypicolinate  (cytosol)
   Genes: 152331_._26_._peg_._1410

3. Indole-3-acetamide amidohydrolase, EC 3.5.1.4
   H2O + Indole-3-acetamide → NH3 + Indoleacetate  (cytosol)
   Genes: 152331_._26_._peg_._1175